Cardiolipin Biosynthesis CL(14:0/a-15:0/a-17:0/18:0) (SMP0299728)

Organism: Mus musculus
Category: Metabolite Pathway / Metabolic

Summary:
Cardiolipin (CL) is an important component of the inner mitochondrial membrane where it constitutes about 20% of the total lipid composition. It is essential for the optimal function of numerous enzymes that are involved in mitochondrial energy metabolism (Wikipedia). Cardiolipin biosynthesis occurs mainly in the mitochondria, but there also exists an alternative synthesis route for CDP-diacylglycerol that takes place in the endoplasmic reticulum. This second route may supplement this pathway. All membrane-localized enzymes are coloured dark green in the image. First, dihydroxyacetone phosphate (or glycerone phosphate) from glycolysis is used by the cytosolic enzyme glycerol-3-phosphate dehydrogenase [NAD(+)] to synthesize sn-glycerol 3-phosphate. Second, the mitochondrial outer membrane enzyme glycerol-3-phosphate acyltransferase esterifies an acyl-group to the sn-1 position of sn-glycerol 3-phosphate to form 1-acyl-sn-glycerol 3-phosphate (lysophosphatidic acid or LPA). Third, the enzyme 1-acyl-sn-glycerol-3-phosphate acyltransferase converts LPA into phosphatidic acid (PA or 1,2-diacyl-sn-glycerol 3-phosphate) by esterifying an acyl-group to the sn-2 position of the glycerol backbone. PA is then transferred to the inner mitochondrial membrane to continue cardiolipin synthesis. Fourth, magnesium-dependent phosphatidate cytidylyltransferase catalyzes the conversion of PA into CDP-diacylglycerol. Fifth, CDP-diacylglycerol--glycerol-3-phosphate 3-phosphatidyltransferase synthesizes phosphatidylglycerophosphate (PGP). Sixth, phosphatidylglycerophosphatase and protein-tyrosine phosphatase dephosphorylates PGP to form phosphatidylglycerol (PG). Last, cardiolipin synthase catalyzes the synthesis of cardiolipin by transferring a phosphatidyl group from a second CDP-diacylglycerol to PG. It requires a divalent metal cation cofactor.

References:
PMID 3027100, PMID 3755721, PMID 3015943, PMID 1721057, PMID 16682971, PMID 16141072